Vitamin B6 metabolism in Clostridioides difficile M68
Subsystem of 699037.5 (emmamglass/PATHGENN), a genome-scale metabolic model of Clostridioides difficile M68. It holds 10 reactions and 4 genes.
The model file names no subsystems; reactions are grouped by the subsystem or pathway that their identifiers have in BiGG, VMH, KEGG or MetaCyc, so a group may be only a fragment of its pathway.
Gene identifiers with a prefix, such as cdf:CD630_13530, appear to be sequence matches in KEGG and can belong to other species.

1. 2.7.1.35 (Plastidal) (rxn38692_c), EC 2.7.1.-
   Pyridoxol + ATP ⇌ Pyridoxine phosphate + ADP + H+  (cytosol)
   Genes: cdf:CD630_13530

2. 1.4.3.5 (Plastidal) (rxn38693_c)
   O2 + Pyridoxine phosphate → Pyridoxal phosphate + H2O2  (cytosol)
   Genes: metz:METMT2_0748

3. Rxnbwi-11.D (rxn38691_c), EC 2.7.1.35
   Pyridoxal + ATP ⇌ Pyridoxal phosphate + ADP + H+  (cytosol)
   Genes: cdf:CD630_13530

4. 2.7.1.35 (Plastidal) (rxn38694_c)
   PM + ATP ⇌ Pyridoxamine phosphate + ADP + H+  (cytosol)
   Genes: cdf:CD630_13530

5. 1.4.3.5 (Plastidal) (rxn31960_c)
   H2O + O2 + Pyridoxamine phosphate → NH3 + Pyridoxal phosphate + H2O2  (cytosol)
   Genes: metz:METMT2_0748

6. O-Phospho-4-hydroxy-L-threonine phospho-lyase (adding water) (rxn03446_c), EC 4.2.3.1
   4-(Phosphonooxy)-threonine + H2O → 4-Hydroxy-L-threonine + Phosphate  (cytosol)
   Genes: cdc:CD196_1982

7. NAD-dependent threonine 4-phosphate dehydrogenase (rxn03951_c), EC 1.1.1.262
   NAD + 4-(Phosphonooxy)-threonine ⇌ 2-Amino-3-oxo-4-phosphonooxybutyrate + NADH + H+  (cytosol)
   Genes: rhj:HZY79_12550

8. rxn05116 (rxn05116_c)
   H+ + 2-Amino-3-oxo-4-phosphonooxybutyrate → 3-Amino-2-oxopropyl phosphate + CO2  (cytosol)
   Genes: rhj:HZY79_12550

9. Pyridoxine:oxygen oxidoreductase (deaminating) (rxn01252_c), EC 1.1.3.12, 1.4.3.5
   O2 + Pyridoxol → H2O2 + Pyridoxal  (cytosol)
   Genes: metz:METMT2_0748

10. Pyridoxamine:oxygen oxidoreductase (deaminating) (rxn01251_c), EC 1.4.3.5
   PM + H2O + O2 → NH3 + H2O2 + Pyridoxal  (cytosol)
   Genes: metz:METMT2_0748